One subsystem of SRR9220358.asm1 (Gibbons-Lab/2021_microbiome_course_data), a genome-scale metabolic model of an organism or community that the file does not name: 8 reactions and 2 genes.
The model file names no subsystems; reactions are grouped by the subsystem or pathway that their identifiers have in BiGG, VMH, KEGG or MetaCyc, so a group may be only a fragment of its pathway.

- H2O + NADH → (R)-NADHX in the cytosol. NADH hydratase, encoded by k141_79_280 (can also be spontaneous).
- Adenosine 5'-(3-{5-[(2S)-5-carbamoyl-2-hydroxy-3,4-dihydropyridin-1-yl]-5-deoxy-?-D-ribofuranosyl} dihydrogen diphosphate) ⇌ (R)-NADHX in the cytosol. NADHX epimerase, encoded by k141_117_87.
- H2O + NADH → Adenosine 5'-(3-{5-[(2S)-5-carbamoyl-2-hydroxy-3,4-dihydropyridin-1-yl]-5-deoxy-?-D-ribofuranosyl} dihydrogen diphosphate) in the cytosol. NADH hydratase, encoded by k141_79_280 (can also be spontaneous).
- ADP + Adenosine 5'-(3-{5-[(2S)-5-carbamoyl-2-hydroxy-3,4-dihydropyridin-1-yl]-5-deoxy-?-D-ribofuranosyl} dihydrogen diphosphate) → AMP + H+ + NADH + Phosphate in the cytosol. NADHX dehydratase, encoded by k141_117_87.
- H2O + NADPH → (R)-NADPHX in the cytosol. NADPH hydratase, encoded by k141_79_280 (can also be spontaneous).
- (R)-NADPHX ⇌ (S)-NADPHX in the cytosol. NADPHX epimerase, encoded by k141_117_87.
- ADP + (S)-NADPHX → AMP + H+ + NADPH + Phosphate in the cytosol. NADPHX dehydratase, encoded by k141_117_87.
- H2O + NADPH → (S)-NADPHX in the cytosol. NADPH hydratase, encoded by k141_79_280 (can also be spontaneous).

Genes: k141_79_280, k141_117_87

Subsystem: Metabolite Repair